Biotin metabolism in Dialister succinatiphilus YIT 11850
Subsystem of AGORA 1.03 Dialister succinatiphilus YIT 11850, a genome-scale metabolic model of Dialister succinatiphilus YIT 11850. It holds 6 reactions and 8 genes.

1. 8-amino-7-oxononanoate synthase (AOXSr), EC 2.3.1.47
   L-alanine + H+ + Pimeloyl-CoA <=> 8-Amino-7-oxononanoate + CO2 + CoA  (cytosol)
   Genes: g.27482.CDS.1785

2. adenosylmethionine-8-amino-7-oxononanoate transaminase (AMAOTr), EC 2.6.1.62
   8-Amino-7-oxononanoate + S-Adenosyl-L-methionine <=> S-Adenosyl-4-methylthio-2-oxobutanoate + 7,8-Diaminononanoate  (cytosol)
   Genes: 742743.3.peg.1864

3. dethiobiotin synthase (DBTS), EC 6.3.3.3
   ATP + CO2 + 7,8-Diaminononanoate => ADP + Dethiobiotin + 3 H+ + phosphate  (cytosol)
   Genes: 742743.3.peg.1863

4. Biotin synthase (BTS4), EC 2.8.1.6
   S-Adenosyl-L-methionine + Dethiobiotin + Sulfur => Biotin + 5-Deoxyadenosine + H+ + L-methionine  (cytosol)
   Genes: 742743.3.peg.1242 or 742743.3.peg.1243 or 742743.3.peg.1244

5. 8-amino-7-oxononanoate synthase (pimeloyl-ACP) (AOXSr2), EC 2.3.1.47
   L-alanine + H+ + Pimeloyl-ACP <=> 8-Amino-7-oxononanoate + acyl carrier protein + CO2  (cytosol)
   Genes: 742743.3.peg.1030

6. biotin-carboxyl-carrier-protein:carbon-dioxide ligase (ADP-forming) (BTNCLi)
   Holocarboxylase (biotin covalent bound to Lys residue of apoC) + ATP + Bicarbonate => ADP + Carboxybiotin-carboxyl-carrier protein + H+ + phosphate  (cytosol)
   Genes: g.27482.CDS.756 and unknown genes